Pentose and glucuronate interconversions in Homo sapiens
Subsystem of blankName (saracardoso/Metabolic_Models), a genome-scale metabolic model of Homo sapiens. It holds 15 reactions and 13 genes.

- D-xylose + H+ + NADPH <-> NADP+ + xylitol in the cytosol. MAR04592 (EC 1.1.1.21), encoded by AKR1B1 or AKR1B10.
- NAD+ + xylitol -> H+ + L-xylulose + NADH in the cytosol. MAR04591 (EC 1.1.1.15), encoded by PECR or MECR. PMID 13373783. Closed in the default model.
- H+ + L-xylulose + NADPH -> NADP+ + xylitol in the cytosol. MAR04590 (EC 1.1.1.10), encoded by DCXR. PMID 28341, 4397414, 6821187.
- NAD+ + xylitol -> D-xylulose + H+ + NADH in the cytosol. MAR04593 (EC 1.1.1.9), encoded by SORD.
- H+ + L-xylulose + NADH <-> L-arabitol + NAD+ in the cytosol. MAR08342, no gene assigned.
- 3-dehydro-L-gulonate + H+ <-> CO2 + L-xylulose in the cytosol. MAR08353, no gene assigned.
- ADP + D-xylulose-5-phosphate + H+ -> ATP + D-xylulose in the cytosol. MAR04595 (EC 2.7.1.17), encoded by XYLB. Closed in the default model.
- H+ + L-arabinose + NADPH -> L-arabitol + NADP+ in the cytosol. MAR08341 (EC 1.1.1.21, 1.1.1.2), encoded by AKR7A2 or AKR1B1 or AKR1A1.
- glucuronate + H+ + NADPH <-> L-gulonate + NADP+ in the endoplasmic reticulum. MAR08344, encoded by AKR1A1.
- 3-dehydro-L-gulonate + H+ + NADH <-> L-gulonate + NAD+ in the cytosol. MAR08352, encoded by CRYL1.
- glucuronate + H+ + NADPH <-> L-gulonate + NADP+ in the cytosol. MAR06537 (EC 1.1.1.2), encoded by AKR1A1. PMID 1748675.
- ATP + D-ribulose -> ADP + H+ + ribulose-5-phosphate in the cytosol. MAR08726, encoded by RBKS.
- H2O + UDP-glucuronate -> D-glucuronate 1-phosphate + 2 H+ + UMP in the cytosol. MAR08727 (EC 2.4.1.117), encoded by ALG5.
- D-glucuronate 1-phosphate + H2O -> glucuronate + Pi in the cytosol. MAR08728, no gene assigned.
- H2O + UDP-glucuronate -> glucuronate + H+ + UDP in the cytosol. MAR08729 (EC 4.1.1.35), encoded by UXS1.